One subsystem of AGORA2 Streptococcus agalactiae STIR CD 28, a genome-scale metabolic model of Streptococcus agalactiae STIR CD 28, version 2.01: 6 reactions and 7 genes.

reaction | equation | compartment | EC | gene rule | PMID
3-Ethylmalate glyoxylate-lyase (CoA-butanoylating) | 3-Ethylmalate + CoA + H+ <-> Butanoyl-CoA + glyoxylate + H2O | cytosol | - | WP_000586353.1 | -
Glyoxylate Oxidase | glyoxylate + H2O + NAD+ -> 2 H+ + NADH + oxalate(2-) | cytosol | - | WP_000323650.1 | -
Glycolate dehydrogenase (NAD) | glyoxylate + H+ + NADH -> glycolate + NAD+ | cytosol | 1.1.1.26 | (SAG0132_RS112815 and SAG0132_RS112815) or SAG0132_RS112815 | -
Glycolate Dehydrogenase (NADP) | glyoxylate + H+ + NADPH -> glycolate + NADP+ | cytosol | 1.1.1.79 | SAG0132_RS112815 and SAG0132_RS112815 | -
Glycoaldehyde:CO2 ligase | CO2 + glycolaldehyde -> H+ + 3-hydroxypyruvate | cytosol | 4.1.1.40 | SAG0132_RS115145 or QOR44_RS02390 [WP_000660666.1] | -
hydroxypyruvate isomerase | 3-hydroxypyruvate <-> 2-Hydroxy-3-oxopropanoate | cytosol | 5.3.1.22 | WP_000686152.1 or lacA [WP_000152527.1] | -

Subsystem: Glyoxylate and dicarboxylate metabolism